Folate metabolism in Capnocytophaga sputigena ATCC 33612
Subsystem of AGORA 1.03 Capnocytophaga sputigena ATCC 33612, a genome-scale metabolic model of Capnocytophaga sputigena ATCC 33612. It holds 30 reactions and 19 genes.

reaction | equation | compartment | EC | gene rule | PMID
4-amino-4-deoxychorismate synthase | chorismate + L-glutamine -> 4-amino-4-deoxychorismate + L-glutamate(1-) | cytosol | 2.6.1.85 | 553177.6.peg.2420 | -
4-aminobenzoate synthase | 4-amino-4-deoxychorismate -> 4-Aminobenzoate + H+ + pyruvate | cytosol | 4.1.3.38 | 553177.6.peg.2420 | -
dihydropteroate synthase | 2-Amino-4-hydroxy-6-hydroxymethyl-7,8-dihydropteridine + 4-Aminobenzoate -> Dihydropteroate + H2O | cytosol | - | g.2243.peg.312 | -
dihydrofolate synthase | ATP + Dihydropteroate + L-glutamate(1-) -> ADP + 7,8-Dihydrofolate + H+ + phosphate | cytosol | 6.3.2.12, 6.3.2.17 | 553177.6.peg.464 | -
dihydrofolate reductase | 7,8-Dihydrofolate + NADP+ <-> Folate + NADPH | cytosol | - | g.2243.peg.154 | -
Dihydrofolate Reductase | 7,8-Dihydrofolate + H+ + NADPH <-> NADP+ + 5,6,7,8-Tetrahydrofolate | cytosol | 1.5.1.3 | 553177.6.peg.1782 | -
Folylpolyglutamate Synthetase | ATP + 4 L-glutamate(1-) + 5,6,7,8-Tetrahydrofolate -> pentaglutamyl folate (THF) + ADP + 3 H2O + H+ + phosphate | cytosol | - | 553177.6.peg.464 | -
TetrahydrofolateL-glutamate gamma-ligase (ADP-forming) | ATP + L-glutamate(1-) + 5,6,7,8-Tetrahydrofolate -> ADP + H+ + phosphate + Tetrahydrofolyl-[Glu](2) | cytosol | 6.3.2.17 | g.2243.peg.2595 and g.2243.peg.2595 | -
Formate-Tetrahydrofolate Ligase | ATP + Formate + 5,6,7,8-Tetrahydrofolate -> 10-Formyltetrahydrofolate + ADP + phosphate | cytosol | - | g.2243.peg.490 | -
Folylpolyglutamate Synthetase (10Fthf) | 10-Formyltetrahydrofolate + ATP + 4 L-glutamate(1-) -> 10-formyltetrahydrofolate-[Glu](5) + ADP + 3 H2O + H+ + phosphate | cytosol | - | g.2243.peg.2595 and g.2243.peg.2595 | -
Methenyltetrahydrofolate Cyclohydrolase | H2O + 5,10-Methenyltetrahydrofolate <-> 10-Formyltetrahydrofolate + H+ | cytosol | 1.5.1.15, 3.5.4.9 | g.2243.peg.490 or (g.2243.peg.2314 and g.2243.peg.2314) | -
Glutamate formiminotransferase (EC 2.1.2.5) @ Glutamate formyltransferase | 5-Formiminotetrahydrofolate + L-glutamate(1-) <-> N-Formimidoyl-L-glutamate + H+ + 5,6,7,8-Tetrahydrofolate | cytosol | - | g.2243.peg.515 | -
Glycine Cleavage System | Glycine + NAD+ + 5,6,7,8-Tetrahydrofolate -> CO2 + 5,10-Methylenetetrahydrofolate + NADH + Ammonium | cytosol | 1.4.4.2, 1.8.1.4, 2.1.2.10 | g.2243.peg.1572 | -
methylenetetrahydrofolate reductase NADPH2 | 5-Methyltetrahydrofolate + NADP+ <-> 2 H+ + 5,10-Methylenetetrahydrofolate + NADPH | cytosol | - | g.2243.peg.132 | -
Methylenetetrahydrofolate Dehydrogenase (NADP) | 5,10-Methylenetetrahydrofolate + NADP+ <-> 5,10-Methenyltetrahydrofolate + NADPH | cytosol | 1.5.1.5 | g.2243.peg.2314 and g.2243.peg.2314 | -
aminomethyltransferase | 5-formyltetrahydrofolate(2-) + H+ <-> H2O + 5,10-Methenyltetrahydrofolate | cytosol | - | g.2243.peg.1572 | -
Methylenetetrahydrofolate Dehydrogenase (NAD) | 5,10-Methylenetetrahydrofolate + NAD+ <-> 5,10-Methenyltetrahydrofolate + NADH | cytosol | 1.5.1.15 | - | -
5-Methyltetrahydrofolate:NAD+ Oxidoreductase / Ec:1.5.1.20 | 5-Methyltetrahydrofolate + NAD+ <-> 2 H+ + 5,10-Methylenetetrahydrofolate + NADH | cytosol | - | g.2243.peg.132 | -
dihydropteroate synthase | 4-Aminobenzoate + 6-hydroxymethyl-dihydropterin pyrophosphate -> Dihydropteroate + Diphosphate | cytosol | 2.5.1.15 | 553177.6.peg.1864 | -
dihydropteroate synthase | 2-Amino-4-hydroxy-6-hydroxymethyl-7,8-dihydropteridine diphosphate + 4-Aminobenzoate -> Dihydropteroate + Diphosphate | cytosol | 2.5.1.15 | g.2243.peg.312 | -
alkaline phosphatase (Dihydroneopterin) | 7,8-dihydroneopterin 3-triphosphate(4-) + 3 H2O -> Dihydroneopterin + 2 H+ + 3 phosphate | cytosol | 3.1.3.1 | g.2243.peg.552 | -
dihydroneopterin aldolase | Dihydroneopterin -> 2-Amino-4-hydroxy-6-hydroxymethyl-7,8-dihydropteridine + glycolaldehyde | cytosol | - | g.2243.peg.1120 | -
2-amino-4-hydroxy-6-hydroxymethyldihydropteridine diphosphokinase | 2-Amino-4-hydroxy-6-hydroxymethyl-7,8-dihydropteridine + ATP -> 2-Amino-4-hydroxy-6-hydroxymethyl-7,8-dihydropteridine diphosphate + AMP + H+ | cytosol | - | g.2243.peg.768 | -
dihydroneopterin aldolase | Dihydroneopterin -> 6-hydroxymethyl dihydropterin + glycolaldehyde | cytosol | - | 553177.6.peg.335 | -
6-hydroxymethyl-dihydropterin pyrophosphokinase | 6-hydroxymethyl dihydropterin + ATP -> 6-hydroxymethyl-dihydropterin pyrophosphate + AMP + H+ | cytosol | 2.7.6.3 | 553177.6.peg.1869 | -
5-Formethyltetrahydrofolate Cyclo-Ligase | 5-formyltetrahydrofolate(2-) + ATP -> ADP + 5,10-Methenyltetrahydrofolate + phosphate | cytosol | 6.3.3.2 | g.2243.peg.2187 | -
GTP 7, 8-8, 9-Dihydrolase | GTP + H2O -> Formamidopyrimidine nucleoside triphosphate | cytosol | 3.5.4.16 | g.2243.peg.2068 | -
Formamidopyrimidine Nucleoside Triphosphate 7, 8-8, 9-Dihydrolase | Formamidopyrimidine nucleoside triphosphate + H2O -> 2,5-Diaminopyrimidine nucleoside triphosphate + Formate + H+ | cytosol | 3.5.4.16 | g.2243.peg.2068 | -
GTP 7, 8-8, 9-Dihydrolase | 2,5-Diaminopyrimidine nucleoside triphosphate -> 2,5-Diamino-6-(5-triphosphoryl-3,4-trihydroxy-2-oxopentyl)- amino-4-oxopyrimidine | cytosol | 3.5.4.16 | g.2243.peg.2068 | -
2-Amino-4-Hydroxy-6- (Erythro-1, 2, 3-Trihydroxypropyl) Dihydropteridine Triphosphate 7, 8-8, 9-Dihydrolase | 7,8-dihydroneopterin 3-triphosphate(4-) + H2O -> 2,5-Diamino-6-(5-triphosphoryl-3,4-trihydroxy-2-oxopentyl)- amino-4-oxopyrimidine | cytosol | 3.5.4.16 | g.2243.peg.2068 | -

Genes: 553177.6.peg.2420, g.2243.peg.552, g.2243.peg.154, 553177.6.peg.1782, 553177.6.peg.464, g.2243.peg.1120, 553177.6.peg.335, g.2243.peg.312, 553177.6.peg.1864, g.2243.peg.1572, g.2243.peg.2595, g.2243.peg.2187, g.2243.peg.490, g.2243.peg.515, g.2243.peg.768, 553177.6.peg.1869, g.2243.peg.132, g.2243.peg.2314, g.2243.peg.2068